butanol and isobutanol biosynthesis (engineered) in an organism or community that the file does not name
Subsystem of GCA_000018045.1 (dienerlab/2026_strain_course), a genome-scale metabolic model of an organism or community that the file does not name. It holds 41 reactions and 21 genes.

1. glycine:oxygen oxidoreductase (deaminating) (rxn00269_c0), EC 1.4.3.3, 1.4.3.19
   H2O + O2 + Glycine => H2O2 + Glyoxalate + NH3  (cytosol)

2. butanoyl-CoA:glyoxylate C-butanoyltransferase (thioester-hydrolysing, 1-carboxypropyl-forming) (rxn00876_c0), EC 2.3.3.7
   H2O + Glyoxalate + Butyryl-CoA => H+ + CoA + 3-Ethylmalate  (cytosol)

3. Ethanol:NAD+ oxidoreductase (rxn00543_c0), EC 1.1.1.1
   NAD + Ethanol <=> H+ + NADH + Acetaldehyde  (cytosol)
   Genes: CP000822_1_1101 or CP000822_1_1211 or CP000822_1_2578 or CP000822_1_284 or CP000822_1_3465 or CP000822_1_4187

4. rxn00544 (rxn00544_c0), EC 4.1.1.1
   TPP + Acetaldehyde <=> 2-Hydroxyethyl-ThPP  (cytosol)
   Genes: CP000822_1_337

5. (2R,3S)-3-methylmalate:NAD+ oxidoreductase (rxn00735_c0), EC 1.1.1.85
   NAD + D-erythro-3-Methylmalate => CO2 + NADH + 2-Oxobutyrate  (cytosol)
   Genes: CP000822_1_2749 or CP000822_1_985

6. Glycerol:NAD+ oxidoreductase (rxn00763_c0), EC 1.1.1.1
   NAD + Glycerol <=> H+ + NADH + D-Glyceraldehyde  (cytosol)
   Genes: CP000822_1_1101 or CP000822_1_1211 or CP000822_1_2279 or CP000822_1_2480 or CP000822_1_2578 or CP000822_1_284 or CP000822_1_336 or CP000822_1_3465 or CP000822_1_3654 or CP000822_1_3664 or CP000822_1_4187

7. Retinol:NAD+ oxidoreductase (rxn01530_c0), EC 1.1.1.1
   NAD + Retinol <=> H+ + NADH + Retinal  (cytosol)
   Genes: CP000822_1_1101 or CP000822_1_1211 or CP000822_1_2578 or CP000822_1_284 or CP000822_1_3465 or CP000822_1_4187

8. (R)-Mevalonate:NAD+ oxidoreductase (rxn01608_c0), EC 1.1.1.1
   NADH + Mevaldate => NAD + Mevalonic acid  (cytosol)
   Genes: CP000822_1_1101 or CP000822_1_1211 or CP000822_1_2578 or CP000822_1_284 or CP000822_1_3465 or CP000822_1_4187

9. Propane-1,3-diol:NAD+ 1-oxidoreductase (rxn01710_c0), EC 1.1.1.1
   H+ + NADH + Propanal <=> NAD + Optal  (cytosol)
   Genes: CP000822_1_1101 or CP000822_1_1211 or CP000822_1_2578 or CP000822_1_284 or CP000822_1_3465 or CP000822_1_4187

10. D-Ornithine:oxygen oxidoreductase (deaminating) (rxn01778_c0), EC 1.4.3.3, 1.4.3.19
   H2O + O2 + D-Ornithine => H2O2 + NH3 + 2-Oxo-5-aminovalerate  (cytosol)

11. Phenylethylalcohol:NAD+ oxidoreductase (rxn01902_c0), EC 1.1.1.1
   NAD + 2-phenylethanol <=> H+ + NADH + alpha-Tolualdehyde  (cytosol)
   Genes: CP000822_1_1101 or CP000822_1_1211 or CP000822_1_2578 or CP000822_1_284 or CP000822_1_3465 or CP000822_1_4187

12. D-Proline:oxygen oxidoreductase (deaminating) (rxn02071_c0), EC 1.4.3.3, 1.4.3.19
   O2 + D-Proline => H+ + H2O2 + 1-Pyrroline-2-carboxylate  (cytosol)

13. D-Arginine:oxygen oxidoreductase (deaminating) (rxn02091_c0), EC 1.4.3.3, 1.4.3.19
   H2O + O2 + D-Arginine => H2O2 + NH3 + 2-Oxo-5-guanidinopentanoate  (cytosol)

14. rxn02527 (rxn02527_c0), EC 1.1.1.-
   H+ + NADH + Butanal <=> NAD + n-Butanol  (cytosol)
   Genes: CP000822_1_1101 or CP000822_1_2578 or CP000822_1_3465 or CP000822_1_3663 or CP000822_1_4187 or CP000822_1_654

15. (3S)-3-Methyl-2-oxopentanoate carboxy-lyase (rxn02748_c0), EC 4.1.1.72
   H+ + 3MOP => CO2 + 2-Methylbutanal  (cytosol)
   Genes: CP000822_1_337

16. cis-4-Hydroxy-D-proline:oxygen oxidoreductase (deaminating) (rxn02946_c0), EC 1.4.3.3, 1.4.3.19
   O2 + cis-4-Hydroxy-D-proline => H+ + H2O2 + 1-Pyrroline-4-hydroxy-2-carboxylate  (cytosol)

17. 4-Hydroxyphenylethanol:NAD+ oxidoreductase (rxn02996_c0), EC 1.1.1.1
   NAD + Tyrosol <=> H+ + NADH + 4-Hydroxyphenylacetaldehyde  (cytosol)
   Genes: CP000822_1_1101 or CP000822_1_1211 or CP000822_1_2578 or CP000822_1_284 or CP000822_1_3465 or CP000822_1_4187

18. 3-Isopropylmalate:NAD+ oxidoreductase (rxn03062_c0), EC 1.1.1.85
   NAD + 3-Isopropylmalate <=> H+ + NADH + 2-isopropyl-3-oxosuccinate  (cytosol)
   Genes: CP000822_1_2749 or CP000822_1_985

19. rxn03282 (rxn03282_c0), EC 1.1.1.1
   NAD + 5beta-Cholestane-3alpha,7alpha,26-triol <=> H+ + NADH + 3alpha,7alpha-Dihydroxy-5beta-cholestan-26-al  (cytosol)
   Genes: CP000822_1_1101 or CP000822_1_1211 or CP000822_1_2578 or CP000822_1_284 or CP000822_1_3465 or CP000822_1_4187

20. 3,4-Dihydroxyphenylethyleneglycol:NAD+ oxidoreductase (rxn03333_c0), EC 1.1.1.1
   NAD + 3,4-Dihydroxyphenylethyleneglycol <=> H+ + NADH + 3,4-Dihydroxymandelaldehyde  (cytosol)
   Genes: CP000822_1_1101 or CP000822_1_1211 or CP000822_1_2578 or CP000822_1_284 or CP000822_1_3465 or CP000822_1_4187

21. 3-Methylbutanol:NAD(P) oxidoreductase (rxn03955_c0), EC 1.1.1.1
   NAD + Isoamyl alcohol <=> H+ + NADH + 3-Methylbutanal  (cytosol)
   Genes: CP000822_1_1101 or CP000822_1_1211 or CP000822_1_2578 or CP000822_1_284 or CP000822_1_3465 or CP000822_1_4187

22. D-alanine:oxygen oxidoreductase (deaminating) (rxn04092_c0), EC 1.4.3.3, 1.4.3.19
   H2O + O2 + D-Alanine => Pyruvate + H2O2 + NH3  (cytosol)

23. pyruvate:thiamin diphosphate acetaldehydetransferase (decarboxylating) (rxn00011_c0), EC 2.2.1.6
   H+ + Pyruvate + TPP => CO2 + 2-Hydroxyethyl-ThPP  (cytosol)
   Genes: (CP000822_1_11 or CP000822_1_1826 or CP000822_1_2746 or CP000822_1_88) and CP000822_1_2745

24. pyruvate carboxy-lyase (acetaldehyde-forming) (rxn00168_c0), EC 4.1.1.1
   H+ + Pyruvate => CO2 + Acetaldehyde  (cytosol)
   Genes: CP000822_1_337

25. sarcosine:oxygen oxidoreductase (deaminating) (rxn04093_c0), EC 1.4.3.3, 1.4.3.19
   H2O + O2 + Sarcosine => H2O2 + Glyoxalate + Methanamine  (cytosol)

26. N-ethylglycine:oxygen oxidoreductase (deaminating) (rxn04094_c0), EC 1.4.3.3, 1.4.3.19
   H2O + O2 + N-Ethylglycine => H2O2 + Glyoxalate + Ethylamine  (cytosol)

27. 1-hydroxymethylnaphthalene:NAD+ oxidoreductase (rxn04726_c0), EC 1.1.1.1
   NAD + 1-Naphthalenemethanol <=> H+ + NADH + 1-Naphthaldehyde  (cytosol)
   Genes: CP000822_1_1101 or CP000822_1_1211 or CP000822_1_2578 or CP000822_1_284 or CP000822_1_3465 or CP000822_1_4187

28. (2-naphthyl)methanol:NAD+ oxidoreductase (rxn04736_c0), EC 1.1.1.1
   NAD + (2-Naphthyl)methanol <=> H+ + NADH + 2-Naphthaldehyde  (cytosol)
   Genes: CP000822_1_1101 or CP000822_1_1211 or CP000822_1_2578 or CP000822_1_284 or CP000822_1_3465 or CP000822_1_4187

29. Trichloroethanol:NAD+ oxidoreductase (rxn04908_c0), EC 1.1.1.1
   H+ + NADH + Chloral hydrate => H2O + NAD + Trichloroethanol  (cytosol)
   Genes: CP000822_1_1101 or CP000822_1_1211 or CP000822_1_2578 or CP000822_1_284 or CP000822_1_3465 or CP000822_1_4187

30. cephalosporin C:oxygen oxidoreductase (deaminating) (rxn05110_c0), EC 1.4.3.3, 1.4.3.19
   H2O + O2 + Cephalosporin C => H2O2 + NH3 + 7-(5-Carboxyl-5-oxopentanyl)aminocephalosporinate  (cytosol)

31. D-Amino-acid:oxygen oxidoreductase (deaminating) (rxn05978_c0), EC 1.4.3.3, 1.4.3.19
   H2O + H+ + O2 + D-Amino acid => H2O2 + NH3 + 2-Oxo acid  (cytosol)

32. 3-isopropylmalate dehydrogenase (rxn11245_c0), EC 1.1.1.85
   NAD + 3-Isopropylmalate => CO2 + NADH + 4MOP  (cytosol)
   Genes: CP000822_1_2749 or CP000822_1_985

33. 4-Methyl-2-oxopentanoate decarboxylase (rxn13209_c0), EC 4.1.1.72
   H+ + 4MOP => CO2 + 3-Methylbutanal  (cytosol)
   Genes: CP000822_1_337

34. alcophosphamide:NAD+ oxidoreductase (rxn11809_c0), EC 1.1.1.1
   H+ + NADH + Aldophosphamide <=> NAD + Alcophosphamide  (cytosol)
   Genes: CP000822_1_1101 or CP000822_1_1211 or CP000822_1_2578 or CP000822_1_284 or CP000822_1_3465 or CP000822_1_4187

35. 2-phenyl-1,3-propanediol monocarbamate:NAD+ oxidoreductase (rxn11834_c0), EC 1.1.1.1
   NAD + 2-Phenyl-1,3-propanediol monocarbamate <=> H+ + NADH + 3-Carbamoyl-2-phenylpropionaldehyde  (cytosol)
   Genes: CP000822_1_1101 or CP000822_1_1211 or CP000822_1_2578 or CP000822_1_284 or CP000822_1_3465 or CP000822_1_4187

36. 4-hydroxy-5-phenyltetrahydro-1,3-oxazin-2-one:NAD+ oxidoreductase (rxn11838_c0), EC 1.1.1.1
   NAD + 4-Hydroxy-5-phenyltetrahydro-1,3-oxazin-2-one <=> H+ + NADH + 5-Phenyl-1,3-oxazinane-2,4-dione  (cytosol)
   Genes: CP000822_1_1101 or CP000822_1_1211 or CP000822_1_2578 or CP000822_1_284 or CP000822_1_3465 or CP000822_1_4187

37. 3-Methyl-2-oxobutanoate decarboxylase (rxn13203_c0), EC 4.1.1.72
   CO2 + 2-methylpropanal => H+ + 3-Methyl-2-oxobutanoate  (cytosol)
   Genes: CP000822_1_337

38. aldehyde dehydrogenase (isobutyl alcohol, NAD) (rxn13224_c0), EC 1.1.1.1
   H+ + NADH + 2-methylpropanal => NAD + Isobutyl alcohol  (cytosol)
   Genes: CP000822_1_1101 or CP000822_1_1211 or CP000822_1_2578 or CP000822_1_284 or CP000822_1_3465 or CP000822_1_4187

39. trans-3-Chloro-2-propene-1-ol:NAD+ oxidoreductase (rxn14054_c0), EC 1.1.1.1
   NAD + trans-3-Chloro-2-propene-1-ol <=> H+ + NADH + 3-Chloroallyl aldehyde  (cytosol)
   Genes: CP000822_1_1101 or CP000822_1_1211 or CP000822_1_2578 or CP000822_1_284 or CP000822_1_3465 or CP000822_1_4187

40. cis-3-Chloro-2-propene-1-ol:NAD+ oxidoreductase (rxn14089_c0), EC 1.1.1.1
   NAD + cis-3-Chloro-2-propene-1-ol <=> H+ + NADH + cis-3-Chloroallyl aldehyde  (cytosol)
   Genes: CP000822_1_1101 or CP000822_1_1211 or CP000822_1_2578 or CP000822_1_284 or CP000822_1_3465 or CP000822_1_4187

41. glycine oxidase (rxn23045_c0), EC 1.4.3.3, 1.4.3.19
   O2 + Glycine => H+ + H2O2 + Iminoglycine  (cytosol)

Genes: CP000822_1_11, CP000822_1_1826, CP000822_1_2746, CP000822_1_88, CP000822_1_2745, CP000822_1_337, CP000822_1_1101, CP000822_1_1211, CP000822_1_2578, CP000822_1_284, CP000822_1_3465, CP000822_1_4187, CP000822_1_2749, CP000822_1_985, CP000822_1_2279, CP000822_1_2480, CP000822_1_336, CP000822_1_3654, CP000822_1_3664, CP000822_1_3663, CP000822_1_654